One subsystem of AGORA2 Cutibacterium acnes HL087PA3, a genome-scale metabolic model of Cutibacterium acnes HL087PA3, version 2.01: 11 reactions and 10 genes.

reaction | equation | compartment | EC | gene rule | PMID
N-Acetyl-D-galactosaminyl-(N-acetylneuraminyl)-D-galactosyl-D-glucosylceramide Hydrolase | N-Acetyl-D-galactosaminyl-1,4-beta-N-acetylneuraminyl-2,3-alpha-D- galactosyl-1,4-beta-D-glucosylceramide + H2O <-> N-acetylneuraminate + GA2 | cytosol | - | HMPREF9581_RS02035 | -
(N-Acetylneuraminyl)-D-galactosyl-D-glucosylceramide hydrolase | beta-D-Galactosyl-1,4-beta-D-glucosylceramide + N-acetylneuraminate <-> alpha-N-acetylneuraminosyl-(2->3)-beta-D-galactosyl-(1->4)-beta-D-glucosylceramide(1-) + H2O | cytosol | - | HMPREF9581_RS02035 | -
beta-D-Galactosyl-1,4-beta-D-glucosylceramide galactohydrolase | beta-D-Galactosyl-1,4-beta-D-glucosylceramide + H2O <-> D-Galactose + D-glucosyl-N-acylsphingosine | cytosol | - | WP_002525148.1 or HMPREF9581_RS03670 or HMPREF9581_RS03675 or HMPREF9581_RS04220 or WP_002525147.1 | -
beta-D-Galactosyl-1,4-beta-D-glucosylceramide galactohydrolase | beta-D-Galactosyl-1,4-beta-D-glucosylceramide + H2O <-> beta D-Galactose + D-glucosyl-N-acylsphingosine | cytosol | - | WP_002525147.1 or HMPREF9581_RS04220 or HMPREF9581_RS03675 or WP_002525148.1 or HMPREF9581_RS03670 | -
Phosphatidate Phosphatase | ceramide 1-phosphate(2-) + H2O -> N-acylsphingosine + phosphate | cytosol | 3.1.3.4 | WP_032500099.1 | -
Phosphatidate Phosphatase | H2O + sphingosine 1-phosphate(1-) -> phosphate + sphingosine(1+) | cytosol | 3.1.3.4 | WP_032500099.1 | -
Sphingomyelin Phosphodiesterase | H2O + sphingomyelin betaine -> choline phosphate(1-) + N-acylsphingosine + H+ | cytosol | 3.1.4.12 | HMPREF9581_RS04440 or HMPREF9581_RS04445 | -
S-Adenosyl-L-Methionine:Phosphodimethylethanolamine N-Methyltransferase | Phosphodimethylethanolamine + S-Adenosyl-L-methionine <-> S-Adenosyl-L-homocysteine + choline phosphate(1-) | cytosol | 2.1.1.103 | WP_002515085.1 | -
S-Adenosyl-L-Methionine:Methylethanolamine Phosphate N-Methyltransferase | N-methylethanolaminium phosphate(1-) + S-Adenosyl-L-methionine <-> Phosphodimethylethanolamine + S-Adenosyl-L-homocysteine + 2 H+ | cytosol | 2.1.1.103 | WP_002515085.1 | -
Sialidase, Cytosol (Neu2) | N-acetylneuraminosyl-D-galactosyl-N-acetyl-D-galactosaminyl-(N-acetylneuraminosyl)-D-galactosyl-D-glucosylceramide dianion + H2O -> N-acetylneuraminate + ganglioside GM1 | cytosol | - | HMPREF9581_RS02035 | -
3-Sn-Phosphatidate Phosphohydrolase Sphingolipid Metabolism | H2O + (2S,3R)-2-azaniumyl-3-hydroxyoctadecyl phosphate -> phosphate + sphinganine(1+) | cytosol | 3.1.3.4 | WP_032500099.1 | -

Subsystem: Sphingolipid metabolism